One subsystem of The Consensus Genome-Scale Metabolic Model of Yeast (hongzhonglu/digital_cell_course), a genome-scale metabolic model of Saccharomyces cerevisiae S288C: 3 reactions and 1 gene.

- hydrogen sulfide [cytoplasm] -> hydrogen sulfide [extracellular]. hydrogen sulfide transport, encoded by SOA1 [YIL166C]. Sulfur volatiles curation (PR #296)
- alkanesulfonate [extracellular] -> alkanesulfonate [cytoplasm]. alkanesulfonate transport, encoded by SOA1 [YIL166C]. Sulfur volatiles curation (PR #296)
- taurocholate [extracellular] -> taurocholate [cytoplasm]. taurocholate transport, encoded by SOA1 [YIL166C]. Sulfur volatiles curation (PR #296)

Subsystem: Transport[c, e]